iCTH754 (maranasgroup/iCTH669): Nucleotide Salvage Pathway
Organism: an organism or community that the file does not name
69 reactions and 34 genes.
The model file names no subsystems; reactions are grouped by the subsystem or pathway that their identifiers have in BiGG, VMH, KEGG or MetaCyc, so a group may be only a fragment of its pathway.

- ATP_c + Reduced thioredoxin => dATP_c + H2O_c + Oxidized thioredoxin in the cytosol. Ribonucleoside triphosphate reductase  ATP (EC 1.17.4.2), encoded by CLO1313_RS07975_CDS_1 [CLO1313_RS07975].
- GTP_c + H2O_c => GMP_c + 2 H plus c + PPi_c in the cytosol. Nucleoside triphosphate pyrophosphorylase (gtp) (EC 3.6.1.8, 3.6.1.19), encoded by CLO1313_RS01245_CDS_1 [CLO1313_RS01245] or CLO1313_RS10355_CDS_1 [CLO1313_RS10355] or CLO1313_RS00435_CDS_1 [CLO1313_RS00435].
- ATP_c + GMP_c + H plus c <=> ADP_c + GDP_c in the cytosol. Guanylate kinase (GMP:ATP) (EC 2.7.4.8, 2.7.4.12), encoded by CLO1313_RS04815_CDS_1 [CLO1313_RS04815].
- ATP_c + GDP_c <=> ADP_c + GTP_c in the cytosol. Nucleoside-diphosphate kinase (ATP:GDP) (EC 2.7.4.6), encoded by CLO1313_RS07615_CDS_1 [CLO1313_RS07615].
- ATP_c + CMP_c + H plus c <=> ADP_c + CDP_c in the cytosol. Cytidylate kinase (CMP) (EC 2.7.4.14), encoded by CLO1313_RS07635_CDS_1 [CLO1313_RS07635].
- ATP_c + CDP_c <=> ADP_c + CTP_c in the cytosol. Nucleoside-diphosphate kinase (ATP:CDP) (EC 2.7.4.6), encoded by CLO1313_RS07615_CDS_1 [CLO1313_RS07615].
- ADP_c + Reduced thioredoxin => dADP_c + H2O_c + Oxidized thioredoxin in the cytosol. Ribonucleoside diphosphate reductase  nuclear (EC 1.17.4.1), encoded by CLO1313_RS11040_CDS_1 [CLO1313_RS11040].
- ATP_c + dADP_c => ADP_c + dATP_c in the cytosol. Nucleoside-diphosphate kinase (EC 2.7.4.6), encoded by CLO1313_RS07615_CDS_1 [CLO1313_RS07615].
- ATP_c + dUMP_c <=> ADP_c + dUDP_c in the cytosol. Uridylate kinase (dUMP) (EC 2.7.4.4), encoded by GenBank_thymidylate_kinase.
- ATP_c + dUDP_c => ADP_c + dUTP_c in the cytosol. Nucleoside-diphosphate kinase (ATP:dUDP) (EC 2.7.4.6), encoded by CLO1313_RS07615_CDS_1 [CLO1313_RS07615].
- dUTP_c + H2O_c => dUMP_c + 2 H plus c + PPi_c in the cytosol. DUTP diphosphatase (EC 3.6.1.19, 3.6.1.23), encoded by CLO1313_RS01245_CDS_1 [CLO1313_RS01245].
- dUMP_c + 5 10 Methylenetetrahydrofolate c => Dihydrofolate_c + dTMP_c in the cytosol. Thymidylate synthase (EC 2.1.1.45), encoded by CLO1313_RS05250_CDS_1 [CLO1313_RS05250].
- dTMP_c + H2O_c => Phosphate_c + Thymidine_c in the cytosol. 5'-nucleotidase (dTMP) (EC 3.1.3.5, 3.1.3.35), encoded by CLO1313_RS15375_CDS_1 [CLO1313_RS15375].
- Adenosine_c + Phosphate_c <=> Adenine_c + Ribose 1 phosphate c in the cytosol. Purine-nucleoside phosphorylase (Adenosine) (EC 2.4.2.1), encoded by CLO1313_RS05375_CDS_1 [CLO1313_RS05375] or CLO1313_RS11880_CDS_1 [CLO1313_RS11880].
- Adenine_c + 5-Phospho-alpha-D-ribose 1-diphosphate => AMP_c + H plus c + PPi_c in the cytosol. Adenine phosphoribosyltransferase (EC 2.4.2.7, 2.4.2.8), encoded by CLO1313_RS04650_CDS_1 [CLO1313_RS04650].
- AMP_c + ATP_c + H plus c => 2 ADP_c in the cytosol. Adenylate kinase (EC 2.7.4.3), encoded by CLO1313_RS02365_CDS_1 [CLO1313_RS02365].
- ATP_c + H plus c + UMP_c => ADP_c + UDP_c in the cytosol. UMP kinase (EC 2.7.4.4, 2.7.4.14, 2.7.4.22), encoded by CLO1313_RS07635_CDS_1 [CLO1313_RS07635] or CLO1313_RS06160_CDS_1 [CLO1313_RS06160].
- ATP_c + UDP_c => ADP_c + UTP_c in the cytosol. Nucleoside-diphosphate kinase (ATP:UDP) (EC 2.7.4.6), encoded by CLO1313_RS07615_CDS_1 [CLO1313_RS07615].
- H2O_c + UTP_c => 2 H plus c + PPi_c + UMP_c in the cytosol. Uridine triphosphate pyrophosphohydrolase Pyrimidine metabolism EC:3.6.1.19 (EC 3.6.1.8), encoded by CLO1313_RS01245_CDS_1 [CLO1313_RS01245] or CLO1313_RS00435_CDS_1 [CLO1313_RS00435] or CLO1313_RS10355_CDS_1 [CLO1313_RS10355].
- ATP_c + dAMP_c + H plus c => ADP_c + dADP_c in the cytosol. Deoxyadenylate kinase (EC 2.7.4.3, 2.7.4.11), encoded by CLO1313_RS02365_CDS_1 [CLO1313_RS02365].
- Cytidine_c + H2O_c + H plus c => NH3_c + Uridine_c in the cytosol. Cytidine deaminase (EC 3.5.4.5), encoded by CLO1313_RS11915_CDS_1 [CLO1313_RS11915] or CLO1313_RS05815_CDS_1 [CLO1313_RS05815].
- dCTP_c + H2O_c + H plus c <=> dUTP_c + NH3_c in the cytosol. DCTP deaminase (EC 3.5.4.13), encoded by CLO1313_RS11380_CDS_1 [CLO1313_RS11380].
- Adenosine_c + H2O_c + H plus c <=> Inosine_c + NH3_c in the cytosol. adenosine deaminase (EC 3.5.4.4), encoded by GenBank_protein_of_unknown_function_DUF152.
- Inosine_c + Phosphate_c <=> HYXN_c + Ribose 1 phosphate c in the cytosol. Purine-nucleoside phosphorylase (Inosine) (EC 2.4.2.1, 2.4.2.15), encoded by (CLO1313_RS05375_CDS_1 [CLO1313_RS05375] or CLO1313_RS11880_CDS_1 [CLO1313_RS11880]) or (GenBank_protein_of_unknown_function_DUF152 or GenBank_purine_nucleoside_phosphorylase_I,_inosine_and_guanosine__specific or GenBank_purine_nucleoside_phosphorylase).
- Deoxyinosine_c + Phosphate_c <=> deoxyribose 1 phosphate c + HYXN_c in the cytosol. Purine-nucleoside phosphorylase (Deoxyinosine) (EC 2.4.2.1, 2.4.2.4), encoded by (CLO1313_RS05375_CDS_1 [CLO1313_RS05375] or CLO1313_RS11880_CDS_1 [CLO1313_RS11880]) or (GenBank_purine_nucleoside_phosphorylase_I,_inosine_and_guanosine__specific or GenBank_purine_nucleoside_phosphorylase).
- Deoxyguanosine_c + Phosphate_c <=> deoxyribose 1 phosphate c + Guanine_c in the cytosol. Purine-nucleoside phosphorylase (Deoxyguanosine) (EC 2.4.2.1, 2.4.2.4), encoded by CLO1313_RS05375_CDS_1 [CLO1313_RS05375] or CLO1313_RS11880_CDS_1 [CLO1313_RS11880].
- Deoxyuridine_c + Phosphate_c <=> deoxyribose 1 phosphate c + Uracil_c in the cytosol. Deoxyuridine phosphorylase (EC 2.4.2.1, 2.4.2.4, 2.4.2.23), encoded by CLO1313_RS05375_CDS_1 [CLO1313_RS05375] or CLO1313_RS11880_CDS_1 [CLO1313_RS11880].
- Deoxyadenosine_c + Phosphate_c <=> deoxyribose 1 phosphate c + Adenine_c in the cytosol. Purine-nucleoside phosphorylase (Deoxyadenosine) (EC 2.4.2.1), encoded by (CLO1313_RS05375_CDS_1 [CLO1313_RS05375] or CLO1313_RS11880_CDS_1 [CLO1313_RS11880]) or (GenBank_purine_nucleoside_phosphorylase_I,_inosine_and_guanosine__specific or GenBank_purine_nucleoside_phosphorylase).
- Phosphate_c [cytosol] + Thymidine_c [cytosol] <=> deoxyribose 1 phosphate c [cytosol] + Thymine [extracellular space]. Thymidine phosphorylase (EC 2.4.2.4), encoded by GenBank_pyrimidine__nucleoside_phosphorylase.
- 5-Phospho-alpha-D-ribose 1-diphosphate + Uracil_c => H plus c + PPi_c + UMP_c in the cytosol. Uracil phosphoribosyltransferase (EC 2.4.2.9), encoded by CLO1313_RS00955_CDS_1 [CLO1313_RS00955] or CLO1313_RS06410_CDS_1 [CLO1313_RS06410].
- Deoxycytidine_c + H2O_c + H plus c => Deoxyuridine_c + NH3_c in the cytosol. Deoxycytidine deaminase (EC 3.5.4.5, 3.5.4.14), encoded by CLO1313_RS11915_CDS_1 [CLO1313_RS11915] or CLO1313_RS05815_CDS_1 [CLO1313_RS05815].
- dUMP_c + H2O_c <=> Deoxyuridine_c + Phosphate_c in the cytosol. 5'-nucleotidase (dUMP) (EC 3.1.3.89), encoded by GenBank_metal_dependent_phosphohydrolase.
- Guanosine_c + Phosphate_c <=> Guanine_c + Ribose 1 phosphate c in the cytosol. Purine-nucleoside phosphorylase (Guanosine) (EC 2.4.2.1, 2.4.2.15), encoded by CLO1313_RS05375_CDS_1 [CLO1313_RS05375] or CLO1313_RS11880_CDS_1 [CLO1313_RS11880].
- Phosphate_c + Xanthosine_c <=> Ribose 1 phosphate c + xanthine in the cytosol. Purine-nucleoside phosphorylase (Xanthosine) (EC 2.4.2.1, 2.4.2.-), encoded by CLO1313_RS05375_CDS_1 [CLO1313_RS05375] or CLO1313_RS11880_CDS_1 [CLO1313_RS11880].
- Phosphate_c + Uridine_c <=> Ribose 1 phosphate c + Uracil_c in the cytosol. Pyrimidine-nucleoside phosphorylase (uracil) (EC 2.4.2.2), encoded by GenBank_pyrimidine__nucleoside_phosphorylase.
- 5-Phospho-alpha-D-ribose 1-diphosphate + xanthine <=> PPi_c + xanthosin 5-phosphate (XMP) in the cytosol. Xanthine phosphoribosyltransferase (EC 2.4.2.22), encoded by GenBank_hypoxanthine_phosphoribosyltransferase.
- HYXN_c + 5-Phospho-alpha-D-ribose 1-diphosphate + H plus c <=> inosine monophosphate (IMP) + PPi_c in the cytosol. Hypoxanthine phosphoribosyltransferase (Hypoxanthine) (EC 2.4.2.8), encoded by GenBank_hypoxanthine_phosphoribosyltransferase.
- H2O_c + inosine monophosphate (IMP) => Inosine_c + Phosphate_c in the cytosol. 5'-nucleotidase (IMP) (EC 3.1.3.5), encoded by CLO1313_RS15375_CDS_1 [CLO1313_RS15375]. Closed in the default model.
- TTP_c + H2O_c <=> dTMP_c + H plus c + PPi_c in the cytosol. Nucleoside triphosphate pyrophosphorylase (dttp) (EC 3.6.1.19), encoded by GenBank_maf_protein.
- ATP_c + dTMP_c + H plus c => ADP_c + dTDP_c in the cytosol. DTMP kinase (EC 2.7.4.9, 2.7.4.12), encoded by CLO1313_RS14050_CDS_1 [CLO1313_RS14050].
- ATP_c + dTDP_c => ADP_c + TTP_c in the cytosol. Nucleoside-diphosphate kinase (ATP:dTDP) (EC 2.7.4.6), encoded by CLO1313_RS07615_CDS_1 [CLO1313_RS07615].
- ATP_c + H2O_c + H plus c => ITP_c + NH3_c in the cytosol. ATP amine hydrolysis (spontaneous) (EC 3.5.4.18), no gene assigned.
- H2O_c + ITP_c => 2 H plus c + inosine monophosphate (IMP) + PPi_c in the cytosol. Nucleoside triphosphate pyrophosphorylase (itp) (EC 3.6.1.8, 3.6.1.19), encoded by CLO1313_RS01245_CDS_1 [CLO1313_RS01245] or CLO1313_RS10355_CDS_1 [CLO1313_RS10355] or CLO1313_RS00435_CDS_1 [CLO1313_RS00435].
- ATP_c + dGMP_c + H plus c => ADP_c + dGDP_c in the cytosol. Deoxyguanylate kinase (dGMP:ATP) (EC 2.7.4.8, 2.7.4.12), encoded by CLO1313_RS04815_CDS_1 [CLO1313_RS04815].
- ATP_c + dGDP_c => ADP_c + dGTP_c in the cytosol. Nucleoside-diphosphate kinase (ATP:dGDP) (EC 2.7.4.6), encoded by CLO1313_RS07615_CDS_1 [CLO1313_RS07615].
- dGTP_c + H2O_c => dGMP_c + 2 H plus c + PPi_c in the cytosol. Nucleoside triphosphate pyrophosphorylase (dgtp) (EC 3.6.1.19), encoded by CLO1313_RS01245_CDS_1 [CLO1313_RS01245].
- dGMP_c + H2O_c => Deoxyguanosine_c + Phosphate_c in the cytosol. 5'-nucleotidase (dGMP) (EC 3.1.3.5), encoded by CLO1313_RS15375_CDS_1 [CLO1313_RS15375].
- H2O_c + CTP_c <=> CMP_c + H plus c + PPi_c in the cytosol. Nucleoside triphosphate pyrophosphorylase (ctp) (EC 3.6.1.8), encoded by GenBank_maf_protein.
- CMP_c + H2O_c => Cytidine_c + Phosphate_c in the cytosol. 5'-nucleotidase (CMP) (EC 3.1.3.5, 3.1.3.91), encoded by CLO1313_RS15375_CDS_1 [CLO1313_RS15375].
- ATP_c + Cytidine_c => ADP_c + CMP_c + H plus c in the cytosol. ATP:cytidine 5'-phosphotransferase (EC 2.7.1.48), encoded by CLO1313_RS09560_CDS_1 [CLO1313_RS09560].
- Cytidine_c + GTP_c => CMP_c + GDP_c + H plus c in the cytosol. Cytidine kinase (GTP) (EC 2.7.1.48), encoded by CLO1313_RS09560_CDS_1 [CLO1313_RS09560].
- GDP_c + Reduced thioredoxin => dGDP_c + H2O_c + Oxidized thioredoxin in the cytosol. Ribonucleoside-diphosphate reductase (GDP) (EC 1.17.4.1), encoded by CLO1313_RS11040_CDS_1 [CLO1313_RS11040].
- H2O_c + UMP_c => Phosphate_c + Uridine_c in the cytosol. 5'-nucleotidase (UMP) (EC 3.1.3.5), encoded by CLO1313_RS15375_CDS_1 [CLO1313_RS15375].
- ATP_c + Uridine_c => ADP_c + H plus c + UMP_c in the cytosol. Uridine kinase  ATPUridine (EC 2.7.1.48), encoded by CLO1313_RS09560_CDS_1 [CLO1313_RS09560].
- GTP_c + Uridine_c => GDP_c + H plus c + UMP_c in the cytosol. Uridine kinase (GTP:Uridine) (EC 2.7.1.48), encoded by CLO1313_RS09560_CDS_1 [CLO1313_RS09560].
- ADPribose_c + H2O_c => AMP_c + 2 H plus c + ribose 5 phosphate c in the cytosol. ADPribose diphosphatase (EC 3.6.1.13, 3.6.1.21, 3.6.1.-), encoded by CLO1313_RS07815_CDS_1 [CLO1313_RS07815].
- GMP_c + H2O_c => Guanosine_c + Phosphate_c in the cytosol. 5'-nucleotidase (GMP) (EC 3.1.3.5), encoded by CLO1313_RS15375_CDS_1 [CLO1313_RS15375].
- dCMP_c + H2O_c => Deoxycytidine_c + Phosphate_c in the cytosol. 5'-nucleotidase (dCMP) (EC 3.1.3.5), encoded by CLO1313_RS15375_CDS_1 [CLO1313_RS15375].
- dGTP_c + H2O_c => Deoxyguanosine_c + Triphosphate_c in the cytosol. Nucleoside triphosphate tripolyhydrolase (EC 3.1.5.1), encoded by CLO1313_RS06700_CDS_1 [CLO1313_RS06700] or CLO1313_RS14215_CDS_1 [CLO1313_RS14215].
- dAMP_c + H2O_c => Deoxyadenosine_c + Phosphate_c in the cytosol. 5'-nucleotidase (dAMP) (EC 3.1.3.5), encoded by CLO1313_RS15375_CDS_1 [CLO1313_RS15375].
- H2O_c + xanthosin 5-phosphate (XMP) => Phosphate_c + Xanthosine_c in the cytosol. 5'-nucleotidase (XMP) (EC 3.1.3.5), encoded by CLO1313_RS15375_CDS_1 [CLO1313_RS15375]. Closed in the default model.
- H2O_c + XTP_c => 2 H plus c + PPi_c + xanthosin 5-phosphate (XMP) in the cytosol. Nucleoside triphosphate pyrophosphorylase (xtp) (EC 3.6.1.19), encoded by CLO1313_RS01245_CDS_1 [CLO1313_RS01245] or GenBank_non__canonical_purine_NTP_pyrophosphatase,_rdgB/HAM1_family.
- dITP_c + H2O_c => dIMP_c + 2 H plus c + PPi_c in the cytosol. Nucleoside triphosphate pyrophosphorylase (ditp) (EC 3.6.1.19), encoded by CLO1313_RS01245_CDS_1 [CLO1313_RS01245] or CLO1313_RS10355_CDS_1 [CLO1313_RS10355] or CLO1313_RS00435_CDS_1 [CLO1313_RS00435].
- Reduced thioredoxin + UTP_c => dUTP_c + H2O_c + Oxidized thioredoxin in the cytosol. Ribonucleoside triphosphate reductase  UTP (EC 1.17.4.2), encoded by CLO1313_RS07975_CDS_1 [CLO1313_RS07975].
- Reduced thioredoxin + UDP_c => dUDP_c + H2O_c + Oxidized thioredoxin in the cytosol. Ribonucleoside diphosphate reductase  UDP   nuclear (EC 1.17.4.1), encoded by CLO1313_RS11040_CDS_1 [CLO1313_RS11040].
- CTP_c + Reduced thioredoxin => dCTP_c + H2O_c + Oxidized thioredoxin in the cytosol. Ribonucleoside triphosphate reductase  CTP (EC 1.17.4.2), encoded by CLO1313_RS07975_CDS_1 [CLO1313_RS07975].
- CDP_c + Reduced thioredoxin => dCDP_c + H2O_c + Oxidized thioredoxin in the cytosol. Ribonucleoside-diphosphate reductase (CDP) (EC 1.17.4.1), encoded by CLO1313_RS11040_CDS_1 [CLO1313_RS11040].
- ATP_c + dCDP_c => ADP_c + dCTP_c in the cytosol. ATP:dCDP phosphotransferase (EC 2.7.4.6), encoded by CLO1313_RS07615_CDS_1 [CLO1313_RS07615].
- GTP_c + Reduced thioredoxin => dGTP_c + H2O_c + Oxidized thioredoxin in the cytosol. Ribonucleoside triphosphate reductase  GTP (EC 1.17.4.2), encoded by CLO1313_RS07975_CDS_1 [CLO1313_RS07975].